One subsystem of Lactobacillus aviarius strain UMNLAv98 (Tjmoutinho/Lactobacillus), a genome-scale metabolic model of Ligilactobacillus aviarius: 4 reactions and 3 genes.
The model file names no subsystems; reactions are grouped by the subsystem or pathway that their identifiers have in BiGG, VMH, KEGG or MetaCyc, so a group may be only a fragment of its pathway.

1. Palmitoyl-CoA:retinol O-acyltransferase, EC 2.3.1.76
   Palmitoyl-CoA + Retinol ⇌ CoA + Retinol palmitate  (cytosol)
   Genes: 1606__SBML_DOT?SBML_DOT__peg_._867

2. Acyl-CoA:retinol O-acyltransferase, EC 2.3.1.76
   Retinol + Acyl-CoA ⇌ CoA + H+ + Retinyl ester  (cytosol)
   Genes: 1606__SBML_DOT?SBML_DOT__peg_._867

3. Retinol:NAD+ oxidoreductase, EC 1.1.1.1, 1.1.1.105
   NAD + Retinol ⇌ NADH + H+ + Retinal  (cytosol)
   Genes: 1606__SBML_DOT?SBML_DOT__peg_._101 or 1606__SBML_DOT?SBML_DOT__peg_._102

4. Palmitoyl-CoA:retinol O-acyltransferase, EC 2.3.1.76
   Palmitoyl-CoA + 11-cis-Retinol ⇌ CoA + 11-cis-Retinyl palmitate  (cytosol)
   Genes: 1606__SBML_DOT?SBML_DOT__peg_._867

Subsystem: Retinol metabolism